Organism: Rattus norvegicus
Category: Metabolic

## Summary
A triglyceride (TG, triacylglycerol, TAG, or triacylglyceride) is an ester derived from glycerol and three fatty acids. Triglycerides are the main constituents of body fat in humans and other animals, as well as vegetable fat. They are also present in the blood to enable the bidirectional transference of adipose fat and blood glucose from the liver, and are a major component of human skin oils (Wikipedia). De novo biosynthesis of triglycerides is also known as the phosphatidic acid pathway, and it is mainly associated with the liver and adipose tissue. All membrane-localized enzymes are coloured dark green in the image. First, dihydroxyacetone phosphate (or glycerone phosphate) from glycolysis is used by the cytosolic enzyme glycerol-3-phosphate dehydrogenase [NAD(+)] to synthesize sn-glycerol 3-phosphate. Second, the mitochondrial outer membrane enzyme glycerol-3-phosphate acyltransferase esterifies an acyl-group to the sn-1 position of sn-glycerol 3-phosphate to form 1-acyl-sn-glycerol 3-phosphate (lysophosphatidic acid or LPA). The next three steps are localized to the endoplasmic reticulum membrane. The enzyme 1-acyl-sn-glycerol-3-phosphate acyltransferase converts LPA into phosphatidic acid (1,2-diacyl-sn-glycerol 3-phosphate) by esterifying an acyl-group to the sn-2 position of the glycerol backbone. Next, magnesium-dependent phosphatidate phosphatase catalyzes the conversion of phosphatidic acid into diacylglycerol. Last, the enzyme diacylglycerol O-acyltransferase synthesizes triacylglycerol from diacylglycerol and a fatty acyl-CoA.

## Reactions and transport
1. NADH + Dihydroxyacetone phosphate + Hydrogen Ion => NAD + Glycerol 3-phosphate; catalyst: Glycerol-3-phosphate dehydrogenase [NAD(+)], cytoplasmic (Gpd1l)
2. Anteisoheneicosanoyl-CoA + Glycerol 3-phosphate => Coenzyme A + LPA(a-21:0/0:0); catalyst: Glycerol-3-phosphate acyltransferase 2, mitochondrial (Gpat2)
3. Transport: LPA(a-21:0/0:0) [Mitochondrial Outer Membrane] => LPA(a-21:0/0:0) [Endoplasmic Reticulum Membrane]
4. Lauroyl-CoA + LPA(a-21:0/0:0) => Coenzyme A + PA(a-21:0/12:0); catalyst: 1-acylglycerol-3-phosphate O-acyltransferase 1
5. PA(a-21:0/12:0) + Water => DG(a-21:0/12:0/0:0) + Phosphate; catalyst: Lipin 2
6. DG(a-21:0/12:0/0:0) + Isotridecanoyl-CoA => Coenzyme A + TG(a-21:0/12:0/i-13:0); catalyst: Diacylglycerol O-acyltransferase (Dgat1)

## Linked pathways
Glycolysis via Dihydroxyacetone phosphate

## Proteins
Glycerol-3-phosphate dehydrogenase [NAD(+)] (Gpd1l, D3ZAP9); Glycerol-3-phosphate acyltransferase 2, mitochondrial (Gpat2, D3ZI76); 1-acylglycerol-3-phosphate O-acyltransferase 1; Lipin 2; Diacylglycerol O-acyltransferase 1 (Dgat1, Q9ERM3)

## Metabolites
Anteisoheneicosanoyl-CoA; Coenzyme A; DG(a-21:0/12:0/0:0); Dihydroxyacetone phosphate; Glycerol 3-phosphate; Hydrogen Ion; Isotridecanoyl-CoA; LPA(a-21:0/0:0); Lauroyl-CoA; NAD; NADH; PA(a-21:0/12:0); Phosphate; TG(a-21:0/12:0/i-13:0); Water

Pathway: De Novo Triacylglycerol Biosynthesis TG(a-21:0/12:0/i-13:0) (SMP0106672, PW107713)